1,3-propanediol biosynthesis (engineered) in an organism or community that the file does not name
Subsystem of agita_genomic (mishakula-group/Dechloromonas_agitata_GSM), a genome-scale metabolic model of an organism or community that the file does not name. It holds 62 reactions and 5 genes.

1. ATP:D-glucose 6-phosphotransferase (HEX1), EC 2.7.1.1, 2.7.1.2
   D-Glucose-c0 + ATP-c0 → H+-c0 + ADP-c0 + D-glucose-6-phosphate-c0  (cytosol)
   Genes: NZ_KI912532_1_1518176_1517277

2. D-glucose-6-phosphate aldose-ketose-isomerase (rxn00558_c0), EC 5.3.1.9
   D-glucose-6-phosphate-c0 ⇌ D-fructose-6-phosphate  (cytosol)
   Genes: NZ_KI912532_1_1506005_1504437

3. ATP:D-fructose-6-phosphate 1-phosphotransferase (rxn00545_c0), EC 2.7.1.11
   ATP-c0 + D-fructose-6-phosphate → H+-c0 + ADP-c0 + D-fructose-1,6-bisphosphate-c0  (cytosol)

4. D-fructose-1,6-bisphosphate D-glyceraldehyde-3-phosphate-lyase (glycerone-phosphate-forming) (FBA), EC 4.1.2.13, 4.1.2.7
   D-fructose-1,6-bisphosphate-c0 ⇌ Glycerone-phosphate-c0 + Glyceraldehyde3-phosphate-c0  (cytosol)
   Genes: NZ_KI912532_1_322008_323066

5. Sedoheptulose 1,7-bisphosphate D-glyceraldehyde-3-phosphate-lyase (FBA3), EC 4.1.2.13, 4.1.2.7
   Sedoheptulose 1,7-bisphosphate-c0 ⇌ Glycerone-phosphate-c0 + D-Erythrose4-phosphate-c0  (cytosol)
   Genes: NZ_KI912532_1_322008_323066

6. D-Fructose 1-phosphate D-glyceraldehyde-3-phosphate-lyase (FBA2), EC 4.1.2.13, 4.1.2.7
   D-fructose-1-phosphate-c0 ⇌ Glycerone-phosphate-c0 + D-Glyceraldehyde-c0  (cytosol)
   Genes: NZ_KI912532_1_322008_323066

7. beta-D-fructose-1,6-bisphosphate D-glyceraldehyde-3-phosphate-lyase (glycerone-phosphate-forming) (rxn15116_c0), EC 4.1.2.13, 4.1.2.7
   beta-D-Fructose 1,6-bisphosphate-c0 ⇌ Glycerone-phosphate-c0 + Glyceraldehyde3-phosphate-c0  (cytosol)
   Genes: NZ_KI912532_1_322008_323066

8. CTP:D-fructose-6-phosphate 1-phosphotransferase (rxn00554_c0), EC 2.7.1.11
   CTP-c0 + D-fructose-6-phosphate → H+-c0 + CDP-c0 + D-fructose-1,6-bisphosphate-c0  (cytosol)

9. UTP:D-fructose-6-phosphate 1-phosphotransferase (rxn00556_c0), EC 2.7.1.11
   UTP-c0 + D-fructose-6-phosphate → H+-c0 + UDP-c0 + D-fructose-1,6-bisphosphate-c0  (cytosol)

10. ITP:D-fructose-6-phosphate 1-phosphotransferase (rxn00557_c0), EC 2.7.1.11
   ITP-c0 + D-fructose-6-phosphate → H+-c0 + IDP-c0 + D-fructose-1,6-bisphosphate-c0  (cytosol)

11. beta-D-Glucose 6-phosphate ketol-isomerase (rxn02380_c0), EC 5.3.1.9
   beta-D-Glucose 6-phosphate-c0 ⇌ D-fructose-6-phosphate  (cytosol)
   Genes: NZ_KI912532_1_1506005_1504437

12. alpha-D-Glucose 6-phosphate ketol-isomerase (rxn01977_c0), EC 5.3.1.9
   D-glucose-6-phosphate-c0 ⇌ beta-D-Glucose 6-phosphate-c0  (cytosol)
   Genes: NZ_KI912532_1_1506005_1504437

13. ITP:D-glucose 6-phosphotransferase (r0354), EC 2.7.1.1, 2.7.1.2
   D-Glucose-c0 + ITP-c0 → H+-c0 + D-glucose-6-phosphate-c0 + IDP-c0  (cytosol)
   Genes: NZ_KI912532_1_1518176_1517277

14. ATP:D-fructose 6-phosphotransferase (rxn00547_c0), EC 2.7.1.4
   ATP-c0 + D-Fructose-c0 → H+-c0 + ADP-c0 + D-fructose-6-phosphate  (cytosol)
   Genes: NZ_KI912532_1_1518176_1517277 or NZ_KI912532_1_839601_840488

15. sn-Glycerol-3-phosphate:NAD+ 2-oxidoreductase (G3PD1), EC 1.1.1.8
   NAD-c0 + Glycerol-3-phosphate-c0 → H+-c0 + NADH-c0 + Glycerone-phosphate-c0  (cytosol)
   Genes: NZ_KI912532_1_1538115_1539095 Closed in the default model.

16. ITP:D-fructose 6-phosphotransferase (rxn00635_c0), EC 2.7.1.1, 2.7.1.2
   ITP-c0 + D-Fructose-c0 → H+-c0 + IDP-c0 + D-fructose-6-phosphate  (cytosol)
   Genes: NZ_KI912532_1_1518176_1517277

17. dATP:D-glucose 6-phosphotransferase (r0355), EC 2.7.1.1, 2.7.1.2
   D-Glucose-c0 + dATP-c0 → H+-c0 + D-glucose-6-phosphate-c0 + dADP-c0  (cytosol)
   Genes: NZ_KI912532_1_1518176_1517277

18. dATP:D-fructose 6-phosphotransferase (rxn00842_c0), EC 2.7.1.1, 2.7.1.2
   D-Fructose-c0 + dATP-c0 → H+-c0 + D-fructose-6-phosphate + dADP-c0  (cytosol)
   Genes: NZ_KI912532_1_1518176_1517277

19. ATP:D-mannose 6-phosphotransferase (AM6PTh), EC 2.7.1.7
   ATP-c0 + D-Mannose-c0 → H+-c0 + ADP-c0 + D-mannose-6-phosphate-c0  (cytosol)
   Genes: NZ_KI912532_1_1518176_1517277 or NZ_KI912532_1_839601_840488

20. ITP:D-mannose 6-phosphotransferase (r0360), EC 2.7.1.1, 2.7.1.2
   ITP-c0 + D-Mannose-c0 → H+-c0 + IDP-c0 + D-mannose-6-phosphate-c0  (cytosol)
   Genes: NZ_KI912532_1_1518176_1517277

21. dATP:D-mannose 6-phosphotransferase (r0361), EC 2.7.1.1, 2.7.1.2
   dATP-c0 + D-Mannose-c0 → H+-c0 + D-mannose-6-phosphate-c0 + dADP-c0  (cytosol)
   Genes: NZ_KI912532_1_1518176_1517277

22. ATP:beta-D-glucose 6-phosphotransferase (rxn01169_c0), EC 2.7.1.1, 2.7.1.2
   ATP-c0 + beta-D-Glucose → H+-c0 + ADP-c0 + beta-D-Glucose 6-phosphate-c0  (cytosol)
   Genes: NZ_KI912532_1_1518176_1517277

23. ATP:Sedoheptulose 7-phosphate 1-phosphotransferase (PFK_3), EC 2.7.1.11
   ATP-c0 + Sedoheptulose7-phosphate-c0 → H+-c0 + ADP-c0 + Sedoheptulose 1,7-bisphosphate-c0  (cytosol)

24. CTP:Sedoheptulose 7-phosphate 1-phosphotransferase (rxn01346_c0), EC 2.7.1.11
   CTP-c0 + Sedoheptulose7-phosphate-c0 → H+-c0 + CDP-c0 + Sedoheptulose 1,7-bisphosphate-c0  (cytosol)

25. UTP:Sedoheptulose 7-phosphate 1-phosphotransferase (rxn01347_c0), EC 2.7.1.11
   UTP-c0 + Sedoheptulose7-phosphate-c0 → H+-c0 + UDP-c0 + Sedoheptulose 1,7-bisphosphate-c0  (cytosol)

26. ITP:Sedoheptulose 7-phosphate 1-phosphotransferase (rxn01348_c0), EC 2.7.1.11
   ITP-c0 + Sedoheptulose7-phosphate-c0 → H+-c0 + IDP-c0 + Sedoheptulose 1,7-bisphosphate-c0  (cytosol)

27. ATP:D-glucosamine 6-phosphotransferase (HEX10), EC 2.7.1.1, 2.7.1.2
   ATP-c0 + GLUM-c0 → H+-c0 + ADP-c0 + D-Glucosamine phosphate-c0  (cytosol)
   Genes: NZ_KI912532_1_1518176_1517277

28. ITP:D-glucosamine 6-phosphotransferase (r0363), EC 2.7.1.1, 2.7.1.2
   ITP-c0 + GLUM-c0 → H+-c0 + IDP-c0 + D-Glucosamine phosphate-c0  (cytosol)
   Genes: NZ_KI912532_1_1518176_1517277

29. dATP:D-glucosamine 6-phosphotransferase (r0364), EC 2.7.1.1, 2.7.1.2
   dATP-c0 + GLUM-c0 → H+-c0 + D-Glucosamine phosphate-c0 + dADP-c0  (cytosol)
   Genes: NZ_KI912532_1_1518176_1517277

30. ATP:D-hexose 6-phosphotransferase (rxn02042_c0), EC 2.7.1.1, 2.7.1.2
   ATP-c0 + D-Hexose → ADP-c0 + D-Hexose 6-phosphate  (cytosol)
   Genes: NZ_KI912532_1_1518176_1517277

31. ITP:D-hexose 6-phosphotransferase (rxn02043_c0), EC 2.7.1.1, 2.7.1.2
   ITP-c0 + D-Hexose → IDP-c0 + D-Hexose 6-phosphate  (cytosol)
   Genes: NZ_KI912532_1_1518176_1517277

32. dATP:D-hexose 6-phosphotransferase (rxn02044_c0), EC 2.7.1.1, 2.7.1.2
   dATP-c0 + D-Hexose → dADP-c0 + D-Hexose 6-phosphate  (cytosol)
   Genes: NZ_KI912532_1_1518176_1517277

33. ATP:D-hexose 6-phosphotransferase (rxn02057_c0), EC 2.7.1.1, 2.7.1.2
   ATP-c0 + Sorbitol-c0 → H+-c0 + ADP-c0 + Sorbitol 6-phosphate-c0  (cytosol)
   Genes: NZ_KI912532_1_1518176_1517277

34. ITP:D-hexose 6-phosphotransferase (rxn02059_c0), EC 2.7.1.1, 2.7.1.2
   ITP-c0 + Sorbitol-c0 → H+-c0 + IDP-c0 + Sorbitol 6-phosphate-c0  (cytosol)
   Genes: NZ_KI912532_1_1518176_1517277

35. dATP:D-hexose 6-phosphotransferase (rxn02060_c0), EC 2.7.1.1, 2.7.1.2
   dATP-c0 + Sorbitol-c0 → H+-c0 + dADP-c0 + Sorbitol 6-phosphate-c0  (cytosol)
   Genes: NZ_KI912532_1_1518176_1517277

36. ATP:D-tagatose-6-phosphate 1-phosphotransferase (PFK_2), EC 2.7.1.11
   ATP-c0 + D-Tagatose 6-phosphate-c0 → H+-c0 + ADP-c0 + D-Tagatose 1,6-biphosphate-c0  (cytosol)

37. CTP:D-Tagatose 6-phosphate 1-phosphotransferase (rxn02315_c0), EC 2.7.1.11
   CTP-c0 + D-Tagatose 6-phosphate-c0 → H+-c0 + CDP-c0 + D-Tagatose 1,6-biphosphate-c0  (cytosol)

38. UTP:D-Tagatose 6-phosphate 1-phosphotransferase (rxn02316_c0), EC 2.7.1.11
   UTP-c0 + D-Tagatose 6-phosphate-c0 → H+-c0 + UDP-c0 + D-Tagatose 1,6-biphosphate-c0  (cytosol)

39. ITP:D-Tagatose 6-phosphate 1-phosphotransferase (rxn02317_c0), EC 2.7.1.11
   ITP-c0 + D-Tagatose 6-phosphate-c0 → H+-c0 + IDP-c0 + D-Tagatose 1,6-biphosphate-c0  (cytosol)

40. ITP:D-glucose 6-phosphotransferase (rxn15058_c0), EC 2.7.1.1, 2.7.1.2
   ITP-c0 + alpha-D-Glucose-c0 → H+-c0 + IDP-c0 + alpha-D-Glucose 6-phosphate-c0  (cytosol)
   Genes: NZ_KI912532_1_1518176_1517277

41. alpha-D-Glucose 6-phosphate ketol-isomerase (rxn15364_c0), EC 5.3.1.9
   alpha-D-Glucose 6-phosphate-c0 ⇌ beta-D-Fructose 6-phosphate-c0  (cytosol)
   Genes: NZ_KI912532_1_1506005_1504437

42. CTP:D-fructose-6-phosphate 1-phosphotransferase (rxn15063_c0), EC 2.7.1.11
   CTP-c0 + beta-D-Fructose 6-phosphate-c0 → H+-c0 + CDP-c0 + beta-D-Fructose 1,6-bisphosphate-c0  (cytosol)

43. UTP:D-fructose-6-phosphate 1-phosphotransferase (rxn15065_c0), EC 2.7.1.11
   UTP-c0 + beta-D-Fructose 6-phosphate-c0 → H+-c0 + UDP-c0 + beta-D-Fructose 1,6-bisphosphate-c0  (cytosol)

44. ITP:D-fructose-6-phosphate 1-phosphotransferase (rxn15066_c0), EC 2.7.1.11
   ITP-c0 + beta-D-Fructose 6-phosphate-c0 → H+-c0 + IDP-c0 + beta-D-Fructose 1,6-bisphosphate-c0  (cytosol)

45. ATP:D-fructose-6-phosphate 1-phosphotransferase (rxn15493_c0), EC 2.7.1.11
   ATP-c0 + beta-D-Fructose 6-phosphate-c0 → H+-c0 + ADP-c0 + beta-D-Fructose 1,6-bisphosphate-c0  (cytosol)

46. ITP:D-glucose 6-phosphotransferase (rxn15059_c0), EC 2.7.1.1, 2.7.1.2
   ITP-c0 + beta-D-Glucose → H+-c0 + IDP-c0 + beta-D-Glucose 6-phosphate-c0  (cytosol)
   Genes: NZ_KI912532_1_1518176_1517277

47. ATP:D-fructose 6-phosphotransferase (rxn15081_c0), EC 2.7.1.4
   ATP-c0 + D-Fructose-c0 → H+-c0 + ADP-c0 + beta-D-Fructose 6-phosphate-c0  (cytosol)
   Genes: NZ_KI912532_1_1518176_1517277 or NZ_KI912532_1_839601_840488

48. ITP:D-fructose 6-phosphotransferase (rxn15084_c0), EC 2.7.1.1, 2.7.1.2
   ITP-c0 + D-Fructose-c0 → H+-c0 + IDP-c0 + beta-D-Fructose 6-phosphate-c0  (cytosol)
   Genes: NZ_KI912532_1_1518176_1517277

49. dATP:D-glucose 6-phosphotransferase (rxn15148_c0), EC 2.7.1.1, 2.7.1.2
   dATP-c0 + alpha-D-Glucose-c0 → H+-c0 + dADP-c0 + alpha-D-Glucose 6-phosphate-c0  (cytosol)
   Genes: NZ_KI912532_1_1518176_1517277

50. dATP:D-glucose 6-phosphotransferase (rxn15149_c0), EC 2.7.1.1, 2.7.1.2
   dATP-c0 + beta-D-Glucose → H+-c0 + dADP-c0 + beta-D-Glucose 6-phosphate-c0  (cytosol)
   Genes: NZ_KI912532_1_1518176_1517277

51. dATP:D-fructose 6-phosphotransferase (rxn15150_c0), EC 2.7.1.1, 2.7.1.2
   D-Fructose-c0 + dATP-c0 → H+-c0 + dADP-c0 + beta-D-Fructose 6-phosphate-c0  (cytosol)
   Genes: NZ_KI912532_1_1518176_1517277

52. ATP:D-mannose 6-phosphotransferase (rxn15173_c0), EC 2.7.1.1, 2.7.1.2
   ATP-c0 + ALPHA-D-MANNOSE → H+-c0 + ADP-c0 + D-mannose-6-phosphate-c0  (cytosol)
   Genes: NZ_KI912532_1_1518176_1517277

53. ATP:D-mannose 6-phosphotransferase (rxn15174_c0), EC 2.7.1.1, 2.7.1.2
   ATP-c0 + beta-D-Mannose → H+-c0 + ADP-c0 + D-mannose-6-phosphate-c0  (cytosol)
   Genes: NZ_KI912532_1_1518176_1517277

54. ITP:D-mannose 6-phosphotransferase (rxn15175_c0), EC 2.7.1.1, 2.7.1.2
   ITP-c0 + ALPHA-D-MANNOSE → H+-c0 + IDP-c0 + D-mannose-6-phosphate-c0  (cytosol)
   Genes: NZ_KI912532_1_1518176_1517277

55. ITP:D-mannose 6-phosphotransferase (rxn15176_c0), EC 2.7.1.1, 2.7.1.2
   ITP-c0 + beta-D-Mannose → H+-c0 + IDP-c0 + D-mannose-6-phosphate-c0  (cytosol)
   Genes: NZ_KI912532_1_1518176_1517277

56. dATP:D-mannose 6-phosphotransferase (rxn15180_c0), EC 2.7.1.1, 2.7.1.2
   dATP-c0 + ALPHA-D-MANNOSE → H+-c0 + D-mannose-6-phosphate-c0 + dADP-c0  (cytosol)
   Genes: NZ_KI912532_1_1518176_1517277

57. dATP:D-mannose 6-phosphotransferase (rxn15181_c0), EC 2.7.1.1, 2.7.1.2
   dATP-c0 + beta-D-Mannose → H+-c0 + D-mannose-6-phosphate-c0 + dADP-c0  (cytosol)
   Genes: NZ_KI912532_1_1518176_1517277

58. ATP:alpha-D-glucose 6-phosphotransferase (rxn15249_c0), EC 2.7.1.1, 2.7.1.2
   ATP-c0 + alpha-D-Glucose-c0 → H+-c0 + ADP-c0 + alpha-D-Glucose 6-phosphate-c0  (cytosol)
   Genes: NZ_KI912532_1_1518176_1517277

59. ATP:D-glucosamine 6-phosphotransferase (rxn15284_c0), EC 2.7.1.1, 2.7.1.2
   ATP-c0 + beta-D-Glucosamine → H+-c0 + ADP-c0 + D-Glucosamine phosphate-c0  (cytosol)
   Genes: NZ_KI912532_1_1518176_1517277

60. ITP:D-glucosamine 6-phosphotransferase (rxn15287_c0), EC 2.7.1.1, 2.7.1.2
   ITP-c0 + beta-D-Glucosamine → H+-c0 + IDP-c0 + D-Glucosamine phosphate-c0  (cytosol)
   Genes: NZ_KI912532_1_1518176_1517277

61. dATP:D-glucosamine 6-phosphotransferase (rxn15288_c0), EC 2.7.1.1, 2.7.1.2
   dATP-c0 + beta-D-Glucosamine → H+-c0 + D-Glucosamine phosphate-c0 + dADP-c0  (cytosol)
   Genes: NZ_KI912532_1_1518176_1517277

62. ATP:D-fructose 6-phosphotransferase (rxn15435_c0), EC 2.7.1.4
   ATP-c0 + beta-D-Fructose-c0 → H+-c0 + ADP-c0 + beta-D-Fructose 6-phosphate-c0  (cytosol)
   Genes: NZ_KI912532_1_1518176_1517277 or NZ_KI912532_1_839601_840488